One subsystem of model_lp12 (SystemsBioinformatics/pub-data), a genome-scale metabolic model of Lactiplantibacillus plantarum WCFS1: 10 reactions and 4 genes.

1. R01213 (alpha-Isopropylmalate+CoA<=>Acetyl-CoA+3-Methyl-2-oxobutanoicacid+H2O)
   alpha-Isopropylmalate + CoA <-> 3-Methyl-2-oxobutanoic acid + Acetyl-CoA + H2O  (C 00001)
   Genes: lp_3476
   KEGG R01213

2. R01214 (L-Valine+2-Oxoglutarate<=>3-Methyl-2-oxobutanoicacid+L-Glutamate)
   L-Valine + 2-Oxoglutarate <-> 3-Methyl-2-oxobutanoic acid + L-Glutamate  (C 00001)
   Genes: lp_2390
   KEGG R01214

3. R01434 (L-Valine+H2O+NAD+<=>3-Methyl-2-oxobutanoicacid+Ammonia+NADH+H+)
   L-Valine + NAD+ + H2O <-> Ammonia + 3-Methyl-2-oxobutanoic acid + H+ + NADH  (C 00001)
   Genes: lp_2176
   KEGG R01434

4. R01090 (L-Leucine+2-Oxoglutarate<=>4-Methyl-2-oxopentanoate+L-Glutamate)
   2-Oxoglutarate + L-Leucine <-> 4-Methyl-2-oxopentanoate + L-Glutamate  (C 00001)
   Genes: lp_2390
   KEGG R01090

5. R02199 (L-Isoleucine+2-Oxoglutarate<=>(S)-3-Methyl-2-oxopentanoicacid+L-Glutamate)
   L-Isoleucine + 2-Oxoglutarate <-> (S)-3-Methyl-2-oxopentanoic acid + L-Glutamate  (C 00001)
   Genes: lp_2390
   KEGG R02199

6. R02196 (L-Isoleucine+NAD++H2O<=>(S)-3-Methyl-2-oxopentanoicacid+Ammonia+NADH+H+)
   L-Isoleucine + NAD+ + H2O <-> (S)-3-Methyl-2-oxopentanoic acid + Ammonia + H+ + NADH  (C 00001)
   Genes: lp_2176
   KEGG R02196

7. R01652 (4-Methyl-2-oxopentanoate+CO2<=>(2S)-2-Isopropyl-3-oxosuccinate)
   4-Methyl-2-oxopentanoate + CO2 <-> (2S)-2-Isopropyl-3-oxosuccinate  (C 00001)
   KEGG R01652

8. R01088 (L-Leucine+H2O+NAD+<=>4-Methyl-2-oxopentanoate+Ammonia+NADH+H+)
   L-Leucine + NAD+ + H2O <-> 4-Methyl-2-oxopentanoate + Ammonia + H+ + NADH  (C 00001)
   Genes: lp_2176
   KEGG R01088

9. R00226 ((S)-2-Acetolactate+CO2<=>2Pyruvate)
   CO2 + (S)-2-Acetolactate <-> 2 Pyruvate  (C 00001)
   Genes: lp_1005
   KEGG R00226

10. R08648 (Pyruvate+2-Oxobutanoate<=>(S)-2-Aceto-2-hydroxybutanoate+CO2)
   Pyruvate + 2-Oxobutanoate <-> (S)-2-Aceto-2-hydroxybutanoate + CO2  (C 00001)
   Genes: lp_1005
   KEGG R08648

Genes: lp_3476, lp_2390, lp_2176, lp_1005

Subsystem: Valine, leucine and isoleucine biosynthesis